Phenylalanine metabolism in Parabacteroides goldsteinii DSM 19448 WAL 12034
Subsystem of AGORA2 Parabacteroides goldsteinii DSM 19448 WAL 12034, a genome-scale metabolic model of Parabacteroides goldsteinii DSM 19448 WAL 12034, version 2.01. It holds 10 reactions and 10 genes.
Reactions are grouped by the subsystem they have in other AGORA2 strains.

1. 3-deoxy-D-arabino-heptulosonate 7-phosphate synthetase, EC 4.1.2.15
   D-Erythrose 4-phosphate + H2O + Phosphoenolpyruvate => 2-Dehydro-3-deoxy-D-arabino-heptonate 7-phosphate + phosphate  (cytoplasm)
   Genes: unknown genes and HMPREF1535_RS21995

2. 3-dehydroquinate synthase, EC 4.2.3.4
   2-Dehydro-3-deoxy-D-arabino-heptonate 7-phosphate => 3-Dehydroquinate + phosphate  (cytoplasm)
   Genes: HMPREF1535_RS11660

3. 3-dehydroquinate dehydratase, irreversible, EC 4.2.1.10
   3-Dehydroquinate => 3-Dehydroshikimate + H2O  (cytoplasm)
   Genes: HMPREF1535_RS10325

4. shikimate dehydrogenase, EC 1.1.1.25
   3-Dehydroshikimate + H+ + NADPH <=> NADP+ + Shikimate  (cytoplasm)
   Genes: HMPREF1535_RS23640

5. shikimate kinase, EC 2.7.1.71
   ATP + Shikimate => ADP + H+ + Shikimate 5-phosphate  (cytoplasm)
   Genes: HMPREF1535_RS07335

6. 3-phosphoshikimate 1-carboxyvinyltransferase, EC 2.5.1.19
   Phosphoenolpyruvate + Shikimate 5-phosphate <=> 5-O-(1-Carboxyvinyl)-3-phosphoshikimate + phosphate  (cytoplasm)
   Genes: HMPREF1535_RS10070

7. chorismate synthase, EC 4.2.3.5
   5-O-(1-Carboxyvinyl)-3-phosphoshikimate => chorismate + phosphate  (cytoplasm)
   Genes: HMPREF1535_RS02725

8. L-arogenate:2-oxoglutarate aminotransferase, EC 2.6.1.57
   L-Arogenate + Oxaloacetate <=> L-aspartate + Prephenate  (cytoplasm)
   Genes: HMPREF1535_RS21990

9. prephenate dehydratase, EC 4.2.1.51
   H+ + Prephenate => CO2 + H2O + keto-phenylpyruvate  (cytoplasm)
   Genes: HMPREF1535_RS21985

10. Phenylalanine Transaminase, EC 2.6.1.1, 2.6.1.42, 2.6.1.5, 2.6.1.57, 2.6.1.58, 2.6.1.9
   2-Oxoglutarate + L-phenylalanine <=> L-glutamate + keto-phenylpyruvate  (cytoplasm)
   Genes: HMPREF1535_RS21990 or (HMPREF1535_RS18865 and unknown gene)

Genes: HMPREF1535_RS02725, HMPREF1535_RS21995, HMPREF1535_RS11660, HMPREF1535_RS10325, HMPREF1535_RS21990, HMPREF1535_RS18865, HMPREF1535_RS21985, HMPREF1535_RS10070, HMPREF1535_RS23640, HMPREF1535_RS07335